One subsystem of 1262845.0 (lanl/friendlyNets), a genome-scale metabolic model of Clostridium sp. CAG:91: 3 reactions and 4 genes.
The model file names no subsystems; reactions are grouped by the subsystem or pathway that their identifiers have in BiGG, VMH, KEGG or MetaCyc, so a group may be only a fragment of its pathway.

1. dTTP:alpha-D-glucose-1-phosphate thymidylyltransferase, EC 2.7.7.24
   Glucose-1-phosphate + TTP => PPi + dTDPglucose  (cytosol)
   Genes: CDD02412.1

2. dTDPglucose 4,6-hydro-lyase, EC 4.2.1.46
   dTDPglucose => H2O + dTDP-4-oxo-6-deoxy-D-glucose  (cytosol)
   Genes: CDD02410.1

3. dTDP-4-dehydro-6-deoxy-D-glucose 3,5-epimerase, EC 5.1.3.13
   dTDP-4-oxo-6-deoxy-D-glucose <=> dTDP-4-oxo-L-rhamnose  (cytosol)
   Genes: CDD00704.1 or CDD02418.1

Genes: CDD00704.1, CDD02418.1, CDD02410.1, CDD02412.1

Subsystem: Streptomycin biosynthesis